Transport of unknown mechanism in Plasmodium vivax
Subsystem of Plasmodium vivax Sal-1_GCF_000002415.2.faa (wupeng1998/PEAR), a genome-scale metabolic model of Plasmodium vivax. It holds 1 reaction.
The model file names no subsystems; reactions are grouped by the subsystem or pathway that their identifiers have in BiGG, VMH, KEGG or MetaCyc, so a group may be only a fragment of its pathway.

Boundary reactions, extracellular space, both ways: Thiamin.